Cysteine and methionine metabolism in Saccharomyces cerevisiae S288C
Subsystem of The Consensus Genome-Scale Metabolic Model of Yeast (hongzhonglu/digital_cell_course), a genome-scale metabolic model of Saccharomyces cerevisiae S288C. It holds 50 reactions and 39 genes.

1. 2,3-diketo-5-methylthio-1-phosphopentane degradation reaction (r_0013), EC 1.13.11.54, 3.1.3.77
   5-(methylsulfanyl)-2,3-dioxopentyl phosphate + 3 H2O → 4-methylthio-2-oxobutanoate + formate + 6 H+ + phosphate  (cytoplasm)
   Genes: UTR4 [YEL038W] and ADI1 [YMR009W]
   Evidence: PMID 14506228

2. 2-oxo-4-methyl-3-carboxypentanoate decarboxylation (r_0029), EC 2.6.1.42
   (2S)-2-isopropyl-3-oxosuccinate + H+ → 4-methyl-2-oxopentanoate + carbon dioxide  (cytoplasm)
   Genes: BAT2 [YJR148W]
   KEGG R01652; MetaNetX MNXR102180

3. leucine transaminase (r_0699), EC 2.6.1.42
   2-oxoglutarate + L-leucine ⇌ 4-methyl-2-oxopentanoate + L-glutamate  (cytoplasm)
   Genes: BAT2 [YJR148W]
   Evidence: PMID 9748245
   KEGG R01090; MetaNetX MNXR96229

4. 2-aminoadipate transaminase (r_0018), EC 2.6.1.39, 2.6.1.57, 2.6.1.7
   2-oxoadipic acid + L-glutamate ⇌ 2-oxoglutarate + L-2-aminoadipate  (cytoplasm)
   Genes: YER152C or ARO8 [YGL202W] or BNA3 [YJL060W]
   Evidence: PMID 10714900, 19342587
   KEGG R01939; MetaNetX MNXR95160

5. aspartate transaminase (r_0216), EC 2.6.1.1
   2-oxoglutarate + L-aspartate ⇌ L-glutamate + oxaloacetate  (cytoplasm)
   Genes: AAT2 [YLR027C]
   Evidence: PMID 1859361
   KEGG R00355; MetaNetX MNXR96079

6. gamma-glutamylcysteine synthetase (r_0460), EC 6.3.2.2
   ATP + L-cysteine + L-glutamate → ADP + H+ + L-gamma-glutamyl-L-cysteine + phosphate  (cytoplasm)
   Genes: GSH1 [YJL101C]
   KEGG R00894; MetaNetX MNXR100074

7. glutathione synthetase (r_0485), EC 6.3.2.3
   ATP + L-gamma-glutamyl-L-cysteine + L-glycine → ADP + glutathione + H+ + phosphate  (cytoplasm)
   Genes: GSH2 [YOL049W]
   KEGG R00497; MetaNetX MNXR100450

8. isoleucine transaminase (r_0663), EC 2.6.1.42
   2-oxoglutarate + L-isoleucine ⇌ (S)-3-methyl-2-oxopentanoate + L-glutamate  (cytoplasm)
   Genes: BAT2 [YJR148W]
   Evidence: PMID 8798704
   KEGG R02199; MetaNetX MNXR96228

9. phenylalanine transaminase (r_0851), EC 2.6.1.39, 2.6.1.57
   2-oxoglutarate + L-phenylalanine ⇌ keto-phenylpyruvate + L-glutamate  (cytoplasm)
   Genes: ARO8 [YGL202W]
   Evidence: PMID 9491082, 9491083
   KEGG R00694; MetaNetX MNXR102631

10. tyrosine transaminase (r_1063), EC 2.6.1.39, 2.6.1.57
   3-(4-hydroxyphenyl)pyruvate + L-glutamate ⇌ 2-oxoglutarate + L-tyrosine  (cytoplasm)
   Genes: ARO8 [YGL202W]
   Evidence: PMID 9491082, 9491083
   KEGG R00734; MetaNetX MNXR105000

11. L-erythro-4-hydroxyglutamate:2-oxoglutarate aminotransferase (r_0681), EC 2.6.1.1
   2-oxoglutarate + erythro-4-hydroxy-L-glutamic acid → 4-hydroxy-2-oxoglutarate + L-glutamate  (cytoplasm)
   Genes: AAT2 [YLR027C]
   MetaNetX MNXR97908

12. valine transaminase (r_1087), EC 2.6.1.42
   2-oxoglutarate + L-valine ⇌ 3-methyl-2-oxobutanoate + L-glutamate  (cytoplasm)
   Genes: BAT2 [YJR148W]
   Evidence: PMID 9748245
   KEGG R01214; MetaNetX MNXR96230

13. tryptophan transaminase (r_1056), EC 2.6.1.39, 2.6.1.57
   2-oxoglutarate + L-tryptophan → indole-3-pyruvate + L-glutamate  (cytoplasm)
   Genes: ARO8 [YGL202W]
   Evidence: PMID 9491082, 9491083
   KEGG R00684; MetaNetX MNXR104947

14. malate dehydrogenase, cytoplasmic (r_0714), EC 1.1.1.37
   (S)-malate + NAD ⇌ H+ + NADH + oxaloacetate  (cytoplasm)
   Genes: MDH2 [YOL126C]
   Evidence: PMID 11914276
   KEGG R00342; MetaNetX MNXR101439

15. 2-oxo-4-methyl-3-carboxypentanoate decarboxylation (r_0030), EC 2.6.1.42
   (2S)-2-isopropyl-3-oxosuccinate + H+ → 4-methyl-2-oxopentanoate + carbon dioxide  (mitochondrion)
   Genes: BAT1 [YHR208W]
   KEGG R01652; MetaNetX MNXR102180

16. leucine transaminase (r_0700), EC 2.6.1.42
   2-oxoglutarate + L-leucine ⇌ 4-methyl-2-oxopentanoate + L-glutamate  (mitochondrion)
   Genes: BAT1 [YHR208W]
   Evidence: PMID 8798704
   KEGG R01090; MetaNetX MNXR96229

17. aspartate transaminase (r_0217), EC 2.6.1.1
   L-glutamate + oxaloacetate → 2-oxoglutarate + L-aspartate  (mitochondrion)
   Genes: AAT1 [YKL106W]
   Evidence: PMID 1482685
   KEGG R00355; MetaNetX MNXR96079

18. isoleucine transaminase (r_0664), EC 2.6.1.42
   2-oxoglutarate + L-isoleucine ⇌ (S)-3-methyl-2-oxopentanoate + L-glutamate  (mitochondrion)
   Genes: BAT1 [YHR208W]
   Evidence: PMID 8798704
   KEGG R02199; MetaNetX MNXR96228

19. valine transaminase, mitochondiral (r_1088), EC 2.6.1.42
   2-oxoglutarate + L-valine ⇌ 3-methyl-2-oxobutanoate + L-glutamate  (mitochondrion)
   Genes: BAT1 [YHR208W]
   Evidence: PMID 9748245
   KEGG R01214; MetaNetX MNXR96230

20. L-erythro-4-hydroxyglutamate:2-oxoglutarate aminotransferase (r_0682), EC 2.6.1.1
   2-oxoglutarate + erythro-4-hydroxy-L-glutamic acid → 4-hydroxy-2-oxoglutarate + L-glutamate  (mitochondrion)
   Genes: AAT1 [YKL106W]
   MetaNetX MNXR97908

21. aspartate kinase (r_0215), EC 2.7.2.4
   ATP + L-aspartate → 4-phospho-L-aspartate + ADP  (cytoplasm)
   Genes: HOM3 [YER052C]
   Evidence: PMID 9315655
   KEGG R00480; MetaNetX MNXR96085

22. aspartate-semialdehyde dehydrogenase (r_0219), EC 1.2.1.11
   4-phospho-L-aspartate + H+ + NADPH → L-aspartate 4-semialdehyde + NADP(+) + phosphate  (cytoplasm)
   Genes: HOM2 [YDR158W]
   Evidence: PMID 2570346
   KEGG R02291; MetaNetX MNXR96039

23. homoserine dehydrogenase (NADH) (r_0546), EC 1.1.1.3
   H+ + L-aspartate 4-semialdehyde + NADH → L-homoserine + NAD  (cytoplasm)
   Genes: HOM6 [YJR139C]
   Evidence: PMID 8500624, 11341914
   KEGG R01775; MetaNetX MNXR100734

24. homoserine O-trans-acetylase (r_0549), EC 2.3.1.31
   acetyl-CoA + L-homoserine → coenzyme A + O-acetyl-L-homoserine  (cytoplasm)
   Genes: MET2 [YNL277W]
   Evidence: PMID 16232856
   KEGG R01776; MetaNetX MNXR100736

25. cystathionine gamma-synthase (r_0311), EC 2.5.1.48
   L-cysteine + O-acetyl-L-homoserine → acetate + H+ + L-cystathionine  (cytoplasm)
   Genes: STR2 [YJR130C]
   Evidence: PMID 10821189
   KEGG R03217; MetaNetX MNXR95637

26. cystathionine b-lyase (r_0308), EC 4.4.1.8
   H2O + L-cystathionine → ammonium + L-homocysteine + pyruvate  (cytoplasm)
   Genes: IRC7 [YFR055W] or STR3 [YGL184C]
   Evidence: PMID 10922376
   MetaNetX MNXR96469

27. 5-methyltetrahydropteroyltriglutamate-homocysteine S-methyltransferase (r_0085), EC 2.1.1.14
   5-methyltetrahydropteroyltri-L-glutamic acid + L-homocysteine → L-methionine + tetrahydropteroyltri-L-glutamic acid  (cytoplasm)
   Genes: MET6 [YER091C]
   Evidence: PMID 3542720
   KEGG R04405; MetaNetX MNXR101555

28. methionine adenosyltransferase (r_0726), EC 2.5.1.6
   ATP + H2O + L-methionine → diphosphate + phosphate + S-adenosyl-L-methionine  (cytoplasm)
   Genes: SAM2 [YDR502C] or SAM1 [YLR180W]
   Evidence: PMID 194884
   KEGG R00177; MetaNetX MNXR101407

29. adenosylmethionine decarboxylase (r_0145), EC 4.1.1.50
   H+ + S-adenosyl-L-methionine → carbon dioxide + S-adenosylmethioninamine  (cytoplasm)
   Genes: SPE2 [YOL052C]
   Evidence: PMID 3087344
   KEGG R00178; MetaNetX MNXR95455

30. spermidine synthase (r_1001), EC 2.5.1.16
   putrescine + S-adenosylmethioninamine → 5'-S-methyl-5'-thioadenosine + H+ + spermidine  (cytoplasm)
   Genes: SPE3 [YPR069C]
   KEGG R01920; MetaNetX MNXR95860

31. 5'-methylthioadenosine phosphorylase (r_0075), EC 2.4.2.28
   5'-S-methyl-5'-thioadenosine + phosphate → adenine + S-methyl-5-thio-alpha-D-ribose 1-phosphate  (cytoplasm)
   Genes: MEU1 [YLR017W]
   Evidence: PMID 14506228
   KEGG R01402; MetaNetX MNXR101745

32. spermine synthase (r_1002), EC 2.5.1.22
   S-adenosylmethioninamine + spermidine → 5'-S-methyl-5'-thioadenosine + H+ + spermine  (cytoplasm)
   Genes: SPE4 [YLR146C]
   KEGG R02869; MetaNetX MNXR96042

33. homocysteine S-methyltransferase (r_0544), EC 2.1.1.10
   L-homocysteine + S-adenosyl-L-methionine → H+ + L-methionine + S-adenosyl-L-homocysteine  (cytoplasm)
   Genes: MHT1 [YLL062C] or SAM4 [YPL273W]
   Evidence: PMID 11013242
   KEGG R00650; MetaNetX MNXR100577

34. adenosylhomocysteinase (r_0144), EC 3.3.1.1
   H2O + S-adenosyl-L-homocysteine → adenosine + L-homocysteine  (cytoplasm)
   Genes: SAH1 [YER043C]
   Evidence: PMID 15556636
   KEGG R00192; MetaNetX MNXR95492

35. cystathionine beta-synthase (r_0309), EC 4.2.1.22
   L-homocysteine + L-serine → H2O + L-cystathionine  (cytoplasm)
   Genes: CYS4 [YGR155W]
   Evidence: PMID 10766767
   KEGG R01290; MetaNetX MNXR97019

36. cystathionine g-lyase (r_0310), EC 4.4.1.1
   H2O + L-cystathionine → 2-oxobutanoate + ammonium + L-cysteine  (cytoplasm)
   Genes: CYS3 [YAL012W]
   Evidence: PMID 1577698
   MetaNetX MNXR97012

37. O-succinylhomoserine lyase (L-cysteine) (r_0815), EC 4.4.1.1
   L-cysteine + O-succinyl-L-homoserine ⇌ H+ + L-cystathionine + succinate  (cytoplasm)
   Genes: HSU1 [YLL058W] or YML082W or CYS3 [YAL012W]
   Evidence: PMID 8511969
   KEGG R03260; MetaNetX MNXR104380

38. methionine synthase (r_0727), EC 2.1.1.14
   5-methyltetrahydrofolate + L-homocysteine → H+ + L-methionine + THF  (cytoplasm)
   Genes: MET6 [YER091C]
   Evidence: PMID 16083849
   KEGG R00946; MetaNetX MNXR101481

39. O-acetylhomoserine (thiol)-lyase (r_0812), EC 2.5.1.47, 2.5.1.49
   methanethiol + O-acetyl-L-homoserine → acetate + H+ + L-methionine  (cytoplasm)
   Genes: MET17 [YLR303W]
   Evidence: PMID 15042590
   KEGG R00651; MetaNetX MNXR95634

40. O-acetylhomoserine (thiol)-lyase (r_0813), EC 2.5.1.47, 2.5.1.49
   hydrogen sulfide + O-acetyl-L-homoserine → acetate + H+ + L-homocysteine  (cytoplasm)
   Genes: MET17 [YLR303W]
   Evidence: PMID 15042590
   KEGG R01287; MetaNetX MNXR95631

41. homoserine dehydrogenase (NADP) (r_0547), EC 1.1.1.3
   H+ + L-aspartate 4-semialdehyde + NADPH → L-homoserine + NADP(+)  (cytoplasm)
   Genes: HOM6 [YJR139C]
   Evidence: PMID 8500624
   KEGG R01775; MetaNetX MNXR100734

42. cysteine synthase (r_0312), EC 2.5.1.47, 2.5.1.49
   hydrogen sulfide + O-acetyl-L-serine → acetate + H+ + L-cysteine  (cytoplasm)
   Genes: MET17 [YLR303W]
   Evidence: PMID 21623372, 7765825
   KEGG R00897; MetaNetX MNXR97007

43. L-serine deaminase (r_0689), EC 4.3.1.17, 4.3.1.19
   L-serine → ammonium + pyruvate  (cytoplasm)
   Genes: CHA1 [YCL064C]
   Evidence: PMID 2194168
   MetaNetX MNXR104339

44. L-threonine deaminase (r_0692), EC 4.3.1.17, 4.3.1.19
   L-threonine → 2-oxobutanoate + ammonium  (cytoplasm)
   Genes: CHA1 [YCL064C]
   Evidence: PMID 1628804
   MetaNetX MNXR104714

45. malate dehydrogenase (r_0713), EC 1.1.1.37
   (S)-malate + NAD ⇌ H+ + NADH + oxaloacetate  (mitochondrion)
   Genes: MDH1 [YKL085W]
   Evidence: PMID 9175438
   KEGG R00342; MetaNetX MNXR101439

46. malate dehydrogenase, peroxisomal (r_0715), EC 1.1.1.37
   (S)-malate + NAD ⇌ H+ + NADH + oxaloacetate  (peroxisome)
   Genes: MDH3 [YDL078C]
   Evidence: PMID 9175438
   KEGG R00342; MetaNetX MNXR101439

47. aspartate transaminase (r_0218), EC 2.6.1.1
   2-oxoglutarate + L-aspartate ⇌ L-glutamate + oxaloacetate  (peroxisome)
   Genes: AAT2 [YLR027C]
   Evidence: PMID 9288922
   KEGG R00355; MetaNetX MNXR96079

48. tyrosine transaminase (r_1065), EC 2.6.1.1
   3-(4-hydroxyphenyl)pyruvate + L-glutamate → 2-oxoglutarate + L-tyrosine  (peroxisome)
   Genes: AAT2 [YLR027C]
   KEGG R00734; MetaNetX MNXR105000

49. L-erythro-4-hydroxyglutamate:2-oxoglutarate aminotransferase (r_0683), EC 2.6.1.1
   2-oxoglutarate + erythro-4-hydroxy-L-glutamic acid → 4-hydroxy-2-oxoglutarate + L-glutamate  (peroxisome)
   Genes: AAT2 [YLR027C]
   MetaNetX MNXR97908

50. purine-nucleoside phosphorylase (r_0943), EC 2.4.2.1, 2.4.2.28, 3.2.2.3
   nicotinamide ribose + phosphate → alpha-D-ribose 1-phosphate(2-) + H+ + nicotinamide  (cytoplasm)
   Genes: URH1 [YDR400W] and MEU1 [YLR017W] and PNP1 [YLR209C]
   Evidence: PMID 17482543
   MetaNetX MNXR103048

Genes: UTR4, ADI1, YER152C, ARO8, BNA3, BAT2, BAT1, MEU1, MET6, SAH1, SPE2, HOM3, AAT2, AAT1, HOM2, IRC7, STR3, CYS4, CYS3, STR2, MET17, GSH1, GSH2, MHT1, SAM4, HOM6, MET2, CHA1, MDH1, MDH2, MDH3, SAM2, SAM1, HSU1, YML082W, URH1, PNP1, SPE3, SPE4